Thermotoga maritima MSB8_GCF_000008545.1.seed (wupeng1998/PEAR): Nitrogen metabolism
Organism: Thermotoga maritima MSB8
4 reactions and 3 genes.
The model file names no subsystems; reactions are grouped by the subsystem or pathway that their identifiers have in BiGG, VMH, KEGG or MetaCyc, so a group may be only a fragment of its pathway.

1. ammonium-hydroxide:NADP+ oxidoreductase (rxn00568_c0), EC 1.6.6.-, 1.7.1.15, 1.7.1.4
   3 NADH + 5 H+ + Nitrite => 2 H2O + 3 NAD + NH3  (cytosol)
   Genes: WP_024103735.1 or WP_004083225.1

2. ammonia:NAD+ oxidoreductase (rxn00109_c0), EC 1.7.1.10, 1.7.99.1
   H2O + NAD + NH3 <=> NADH + 2 H+ + Hydroxylamine  (cytosol)
   Genes: WP_004080194.1

3. Nitrite reductase (NAD(P)H) (rxn00569_c0), EC 1.7.1.4
   3 NADPH + 5 H+ + Nitrite => 2 H2O + 3 NADP + NH3  (cytosol)
   Genes: WP_024103735.1 or WP_004083225.1

4. carbamate hydro-lyase (rxn05064_c0), EC 3.5.1.110, 4.2.1.104
   2 H+ + Carbamate => CO2 + NH3  (cytosol)

Genes: WP_024103735.1, WP_004083225.1, WP_004080194.1